Cysteine and methionine metabolism in Tissierella praeacuta
Subsystem of 43131.3 (emmamglass/ProbioticsAndWomensHealth), a genome-scale metabolic model of Tissierella praeacuta. It holds 26 reactions and 38 genes.
The model file names no subsystems; reactions are grouped by the subsystem or pathway that their identifiers have in BiGG, VMH, KEGG or MetaCyc, so a group may be only a fragment of its pathway.
The model names genes by KEGG entries, such as spoa:EQM13_03065. These are probably homologs, not this organism's own genes.

- Acetyl-CoA + L-Serine <=> CoA + O-Acetyl-L-serine in the cytosol. Serine Acetyltransferase (EC 2.3.1.30), encoded by spoa:EQM13_03065.
- H2S + O-Acetyl-L-serine => Acetate + L-Cysteine in the cytosol. Cysteine Synthase (EC 2.5.1.47, 2.5.1.65), encoded by sesp:BN6_39490 or cba:CLB_0246.
- Mercaptopyruvate + L-Glutamate <=> 2-Oxoglutarate + L-Cysteine in the cytosol. CGT (EC 2.6.1.1, 2.6.1.3), encoded by spoa:EQM13_08795 or aoe:Clos_0851 or eat:EAT1b_3021 or mmet:MCMEM_0909.
- L-Cysteate + 2-Oxoglutarate <=> 3-Sulfopyruvate + L-Glutamate in the cytosol. L-Cysteate:2-oxoglutarate aminotransferase (EC 2.6.1.1), encoded by spoa:EQM13_08795 or aoe:Clos_0851 or eat:EAT1b_3021 or mmet:MCMEM_0909.
- 3-Sulfinoalanine + 2-Oxoglutarate <=> 3-Sulfinopyruvate + L-Glutamate in the cytosol. 3-Sulfino-L-Alanine:2-Oxoglutarate Aminotransferase (EC 2.6.1.1), encoded by spoa:EQM13_08795 or aoe:Clos_0851 or eat:EAT1b_3021 or mmet:MCMEM_0909.
- H2O + L-Cysteine => NH3 + Pyruvate + H+ + H2S in the cytosol. L-Cysteine Hydrogen-Sulfide-Lyase (Deaminating; Pyruvate-Forming) (EC 4.1.99.1, 4.4.1.1, 4.4.1.28), encoded by mfe:Mefer_1194 or cale:FDN13_10760 or mja:MJ_1025.
- L-Cystine + H2O <=> Thiocysteine + NH3 + Pyruvate in the cytosol. L-Cystine L-Cysteine-Lyase (Deaminating) (EC 4.4.1.1, 4.4.1.8), encoded by cale:FDN13_10760.
- H2S + O-Acetyl-L-homoserine => Homocysteine + Acetate in the cytosol. O-Acetyl-L-Homoserine:Hydrogen Sulfide S-(3-Amino-3-Carboxypropyl)Transferase (EC 2.5.1.49, 4.2.99.10), encoded by grc:GI584_08910 or cld:CLSPO_c18690 or gfe:Gferi_06120.
- 5-Methyltetrahydrofolate + Homocysteine <=> L-Methionine + Tetrahydrofolate in the cytosol. 5-Methyltetrahydrofolate:L-homocysteine S-methyltransferase (EC 2.1.1.13), encoded by daa:AKL17_2636.
- H2O + L-Methionine => 2-Oxobutyrate + MTTL + NH3 in the cytosol. L-Methionine methanethiol-lyase (deaminating) (EC 4.4.1.11), encoded by cbi:CLJ_B0032 or twi:Thewi_1526.
- H2O + ATP + L-Methionine => Phosphate + PPi + S-Adenosyl-L-methionine + H+ in the cytosol. Methionine Adenosyltransferase (EC 2.5.1.6), encoded by spoa:EQM13_03330.
- DNA cytosine + S-Adenosyl-L-methionine <=> DNA 5-methylcytosine + S-Adenosyl-homocysteine + H+ in the cytosol. DNA (cytosine-5-)-methyltransferase (EC 2.1.1.37), encoded by sez:Sez_1536 or gle:CJD39_08640 or capr:EQM14_09110 or dsw:QR90_05065 or csn:Cyast_0446 or btk:BT9727_0841 or ank:AnaeK_3948 or mana:MAMMFC1_03115 or echg:FY206_05140.
- H2O + S-Adenosyl-homocysteine <=> S-Ribosylhomocysteine + Adenine in the cytosol. S-Adenosyl-L-homocysteine homocysteinylribohydrolase (EC 3.2.2.9), encoded by carg:RSJ17_10520.
- methylthioribose-1-phosphate + Adenine => 5-Methylthioadenosine + Phosphate in the cytosol. S-Methyl-5'-Thioadenosine:Phosphate S-Methyl-5-Thio-Alpha-D-Ribosyl-Transferase (EC 2.4.2.28), encoded by thef:E1B22_09150.
- S-Adenosylmethioninamine + Putrescine <=> Spermidine + H+ + 5-Methylthioadenosine in the cytosol. Putrescine Aminopropyltransferase (EC 2.5.1.16), encoded by cazo:G3A45_10920.
- Spermine + H+ + 5-Methylthioadenosine <=> Spermidine + S-Adenosylmethioninamine in the cytosol. S-Adenosylmethioninamine:Spermidine 3-Aminopropyltransferase (EC 2.5.1.16, 2.5.1.22), encoded by cazo:G3A45_10920.
- H2O + 5-Methylthioadenosine <=> 5-Methylthio-D-ribose + Adenine in the cytosol. 5'-methylthioadenosine nucleosidase (EC 3.2.2.16, 3.2.2.9), encoded by carg:RSJ17_10520.
- S-Adenosyl-L-methionine + H+ => CO2 + S-Adenosylmethioninamine in the cytosol. Adenosylmethionine Decarboxylase (EC 4.1.1.50), encoded by crs:FQB35_08580.
- H2O + L-Methionine + trdox <=> L-Methionine S-oxide + trdrd in the cytosol. L-methionine:oxidized-thioredoxin S-oxidoreductase (EC 1.8.4.13, 1.8.4.14), encoded by spoa:EQM13_06140.
- L-Homoserine + Succinyl-CoA => O-Succinyl-L-homoserine + CoA in the cytosol. Homoserine O-Succinyltransferase (EC 2.3.1.46), encoded by mel:Metbo_1213 or cbf:CLI_1938.
- Acetyl-CoA + L-Homoserine => CoA + O-Acetyl-L-homoserine in the cytosol. Acetyl-CoA:L-homoserine O-acetyltransferase (EC 2.3.1.31), encoded by mel:Metbo_1213 or cbf:CLI_1938.
- D-Cysteine + H2O => NH3 + Pyruvate + H+ + H2S in the cytosol. D-Cysteine Desulfhydrase (EC 4.4.1.15), encoded by amt:Amet_0592.
- L-Serine <=> Dehydroalanine + H2O in the cytosol. L-Serine hydro-lyase (deaminating) (EC 4.3.1.17), encoded by spoa:EQM13_12530 or spoa:EQM13_12525.
- H2O + (2R)-2-azaniumyl-4-{[(2R)-2-azaniumyl-2-carboxylatoethyl]sulfanyl}butanoate => NH3 + Pyruvate + Homocysteine in the cytosol. Beta-cystathionase (EC 4.4.1.8), encoded by cale:FDN13_10760.
- 3-Mercaptolactate + NAD <=> NADH + H+ + Mercaptopyruvate in the cytosol. 3-Mercaptolactate:NAD+ oxidoreductase (EC 1.1.1.27), encoded by cbj:H04402_01586.
- methylthioribose-1-phosphate <=> methylthioribulose-1-phosphate in the cytosol. 5-Methylthio-5-deoxy-D-ribose-1-phosphate ketol-isomerase (EC 5.3.1.23), encoded by spoa:EQM13_04075.

Genes: grc:GI584_08910, cld:CLSPO_c18690, gfe:Gferi_06120, thef:E1B22_09150, daa:AKL17_2636, cazo:G3A45_10920, spoa:EQM13_08795, aoe:Clos_0851, eat:EAT1b_3021, mmet:MCMEM_0909, cbi:CLJ_B0032, twi:Thewi_1526, carg:RSJ17_10520, sez:Sez_1536, gle:CJD39_08640, capr:EQM14_09110, dsw:QR90_05065, csn:Cyast_0446, btk:BT9727_0841, ank:AnaeK_3948, mana:MAMMFC1_03115, echg:FY206_05140, mfe:Mefer_1194, cale:FDN13_10760, mja:MJ_1025, spoa:EQM13_03065, mel:Metbo_1213, cbf:CLI_1938, amt:Amet_0592, spoa:EQM13_12530, spoa:EQM13_12525, crs:FQB35_08580, spoa:EQM13_03330, sesp:BN6_39490, cba:CLB_0246, cbj:H04402_01586, spoa:EQM13_06140, spoa:EQM13_04075